Cardiolipin Biosynthesis CL(10:0(3-OH)/10:0(3-OH)/10:0(3-OH)/10:0(3-OH)) (SMP0690625)

Organism: Bacillus subtilis
Category: Metabolite Pathway / Metabolic
Propagated by homology from SMP0631290

Description:
Phospholipids are membrane components in E. coli. The major phospholipids of E. coli are phosphatidylethanolamine, phosphatidylglycerol, and cardiolipin. All phospholipids contain sn-glycerol-3-phosphate esterified with fatty acids at the sn-1 and sn-2 positions. The reaction starts from a glycerone phosphate (dihydroxyacetone phosphate) produced in glycolysis. The glycerone phosphate is transformed into an sn-glycerol 3-phosphate (glycerol 3 phosphate) by NADPH-driven glycerol-3-phosphate dehydrogenase. sn-Glycerol 3-phosphate is transformed to a 1-acyl-sn-glycerol 3-phosphate (lysophosphatidic acid). This can be achieved by an sn-glycerol-3-phosphate acyltransferase that interacts either with a long-chain acyl-CoA or with an acyl-[acp]. The 1-acyl-sn-glycerol 3-phosphate is transformed into a 1,2-diacyl-sn-glycerol 3-phosphate (phosphatidic acid) through a 1-acylglycerol-3-phosphate O-acyltransferase. This compound is then converted into a CPD-diacylglycerol through a CTP phosphatidate cytididyltransferase. CPD-diacylglycerol can be transformed either into an L-1-phosphatidylserine or an L-1-phosphatidylglycerol-phosphate through a phosphatidylserine synthase or a phosphatidylglycerophosphate synthase, respectively. The L-1-phosphatidylserine transforms into L-1-phosphatidylethanolamine through a phosphatidylserine decarboxylase. On the other hand, L-1-phosphatidylglycerol-phosphate gets transformed into an L-1-phosphatidyl-glycerol through a phosphatidylglycerophosphatase. These 2 products combine to produce a cardiolipin and an ethanolamine. The L-1 phosphatidyl-glycerol can also interact with cardiolipin synthase resulting in a glycerol and a cardiolipin.